One subsystem of bin33_IDBA_re-assembly_contigs.fa_assembly.RAST.mdl (vicru93/Community-scale-metabolic-modelling-in-AD), a genome-scale metabolic model of an organism or community that the file does not name: 21 reactions and 45 genes.
The model file names no subsystems; reactions are grouped by the subsystem or pathway that their identifiers have in BiGG, VMH, KEGG or MetaCyc, so a group may be only a fragment of its pathway.

1. ATP:oxaloacetate carboxy-lyase (transphosphorylating;phosphoenolpyruvate-forming), EC 4.1.1.49
   ATP + Oxaloacetate -> ADP + CO2 + Phosphoenolpyruvate  (cytosol)
   Genes: bin33_IDBA_re-assembly_contigs.fa_assembly.RAST.CDS.119_mRNA and bin33_IDBA_re-assembly_contigs.fa_assembly.RAST.CDS.119
   Rhea 18620, 18618; KEGG R00341; MetaNetX MNXR103099

2. ATP:pyruvate 2-O-phosphotransferase, EC 2.7.1.40
   ADP + Phosphoenolpyruvate + H+ -> ATP + Pyruvate  (cytosol)
   Genes: bin33_IDBA_re-assembly_contigs.fa_assembly.RAST.CDS.1644_mRNA and bin33_IDBA_re-assembly_contigs.fa_assembly.RAST.CDS.1644
   Rhea 18160; KEGG R00200; MetaNetX MNXR103371

3. pyruvate:thiamin diphosphate acetaldehydetransferase (decarboxylating), EC 1.2.4.1, 2.2.1.6, 4.1.1.1
   Pyruvate + TPP + H+ -> CO2 + 2-Hydroxyethyl-ThPP  (cytosol)
   Genes: (bin33_IDBA_re-assembly_contigs.fa_assembly.RAST.CDS.1059_mRNA and bin33_IDBA_re-assembly_contigs.fa_assembly.RAST.CDS.1059) or (bin33_IDBA_re-assembly_contigs.fa_assembly.RAST.CDS.2065_mRNA and bin33_IDBA_re-assembly_contigs.fa_assembly.RAST.CDS.2065)
   KEGG R00014; MetaNetX MNXR102428

4. 2-(alpha-Hydroxyethyl)thiamine diphosphate:lipoamide, EC 1.2.4.1
   Lipoamide + 2-Hydroxyethyl-ThPP -> TPP + S-Acetyldihydrolipoamide  (cytosol)
   Genes: bin33_IDBA_re-assembly_contigs.fa_assembly.RAST.CDS.1059_mRNA and bin33_IDBA_re-assembly_contigs.fa_assembly.RAST.CDS.1059
   KEGG R03270; MetaNetX MNXR108063, MNXR102429

5. acetyl-CoA:enzyme N6-(dihydrolipoyl)lysine S-acetyltransferase, EC 2.3.1.12
   CoA + S-Acetyldihydrolipoamide -> Acetyl-CoA + Dihydrolipoamide  (cytosol)
   Genes: bin33_IDBA_re-assembly_contigs.fa_assembly.RAST.CDS.1060_mRNA and bin33_IDBA_re-assembly_contigs.fa_assembly.RAST.CDS.1060
   KEGG R02569; MetaNetX MNXR107584, MNXR102430

6. Acetate:CoA ligase (ADP-forming), EC 6.2.1.13
   ADP + Phosphate + Acetyl-CoA -> ATP + CoA + Acetate  (cytosol)
   Genes: bin33_IDBA_re-assembly_contigs.fa_assembly.RAST.CDS.175_mRNA and bin33_IDBA_re-assembly_contigs.fa_assembly.RAST.CDS.1630 and bin33_IDBA_re-assembly_contigs.fa_assembly.RAST.CDS.175 and bin33_IDBA_re-assembly_contigs.fa_assembly.RAST.CDS.1630_mRNA
   Rhea 15084; KEGG R00229; MetaNetX MNXR106436

7. Dihydrolipoamide:NAD+ oxidoreductase, EC 1.8.1.4
   NAD + Dihydrolipoamide <-> NADH + H+ + Lipoamide  (cytosol)
   Genes: bin33_IDBA_re-assembly_contigs.fa_assembly.RAST.CDS.320 and bin33_IDBA_re-assembly_contigs.fa_assembly.RAST.CDS.320_mRNA
   Rhea 33062; KEGG R01698; MetaNetX MNXR100066

8. pyruvate:ferredoxin 2-oxidoreductase (CoA-acetylating), EC 1.2.7.1, 1.2.7.-
   CoA + Pyruvate + 2 Oxidizedferredoxin -> CO2 + Acetyl-CoA + H+ + 2 Reducedferredoxin  (cytosol)
   Genes: (bin33_IDBA_re-assembly_contigs.fa_assembly.RAST.CDS.1646 and bin33_IDBA_re-assembly_contigs.fa_assembly.RAST.CDS.995) or (bin33_IDBA_re-assembly_contigs.fa_assembly.RAST.CDS.994 and bin33_IDBA_re-assembly_contigs.fa_assembly.RAST.CDS.1645) or (bin33_IDBA_re-assembly_contigs.fa_assembly.RAST.CDS.1646 and bin33_IDBA_re-assembly_contigs.fa_assembly.RAST.CDS.993)
   KEGG R01196; MetaNetX MNXR103066

9. 2-phospho-D-glycerate hydro-lyase (phosphoenolpyruvate-forming), EC 4.2.1.11
   2-Phospho-D-glycerate <-> H2O + Phosphoenolpyruvate  (cytosol)
   Genes: bin33_IDBA_re-assembly_contigs.fa_assembly.RAST.CDS.1879 and bin33_IDBA_re-assembly_contigs.fa_assembly.RAST.CDS.1879_mRNA
   Rhea 10167; KEGG R00658; MetaNetX MNXR97932

10. D-Glyceraldehyde-3-phosphate:NAD+ oxidoreductase(phosphorylating), EC 1.2.1.12, 1.2.1.59
   NAD + Phosphate + Glyceraldehyde3-phosphate <-> NADH + H+ + 1,3-Bisphospho-D-glycerate  (cytosol)
   Genes: bin33_IDBA_re-assembly_contigs.fa_assembly.RAST.CDS.1334_mRNA and bin33_IDBA_re-assembly_contigs.fa_assembly.RAST.CDS.1334
   Rhea 10303; KEGG R01061; MetaNetX MNXR100040

11. ATP:3-phospho-D-glycerate 1-phosphotransferase, EC 2.7.2.3
   ATP + 3-Phosphoglycerate <-> ADP + 1,3-Bisphospho-D-glycerate  (cytosol)
   Genes: bin33_IDBA_re-assembly_contigs.fa_assembly.RAST.CDS.1333_mRNA and bin33_IDBA_re-assembly_contigs.fa_assembly.RAST.CDS.1333
   Rhea 14804; KEGG R01512; MetaNetX MNXR102538, MNXR141087

12. 3-Phospho-D-glyceroyl phosphate phosphohydrolase, EC 3.6.1.7
   H2O + 1,3-Bisphospho-D-glycerate -> Phosphate + H+ + 3-Phosphoglycerate  (cytosol)
   Genes: bin33_IDBA_re-assembly_contigs.fa_assembly.RAST.CDS.1097 and bin33_IDBA_re-assembly_contigs.fa_assembly.RAST.CDS.1264 and bin33_IDBA_re-assembly_contigs.fa_assembly.RAST.CDS.1264_mRNA
   KEGG R01515; MetaNetX MNXR95410, MNXR141892

13. 2-Phospho-D-glycerate 2,3-phosphomutase, EC 5.4.2.12, 5.4.2.11, 5.4.2.1
   2-Phospho-D-glycerate <-> 3-Phosphoglycerate  (cytosol)
   Genes: (bin33_IDBA_re-assembly_contigs.fa_assembly.RAST.CDS.2004 and bin33_IDBA_re-assembly_contigs.fa_assembly.RAST.CDS.2004_mRNA) or bin33_IDBA_re-assembly_contigs.fa_assembly.RAST.CDS.2004
   Rhea 15904; KEGG R01518; MetaNetX MNXR102547, MNXR133115

14. Acetaldehyde:NAD+ oxidoreductase, EC 1.2.1.5, 1.2.1.3
   H2O + NAD + Acetaldehyde -> NADH + Acetate + 2 H+  (cytosol)
   Genes: bin33_IDBA_re-assembly_contigs.fa_assembly.RAST.CDS.812 and bin33_IDBA_re-assembly_contigs.fa_assembly.RAST.CDS.812_mRNA
   Rhea 25295, 25297; KEGG R00710; MetaNetX MNXR95749

15. D-glyceraldehyde-3-phosphate aldose-ketose-isomerase, EC 5.3.1.1
   Glyceraldehyde3-phosphate <-> Glycerone-phosphate  (cytosol)
   Genes: bin33_IDBA_re-assembly_contigs.fa_assembly.RAST.CDS.1330_mRNA and bin33_IDBA_re-assembly_contigs.fa_assembly.RAST.CDS.1330
   Rhea 18588; KEGG R01015; MetaNetX MNXR104918

16. glycogen synthase (ADPGlc), EC 2.4.1.21
   ADPglucose + glycogen(n-1) <-> ADP + Glycogen  (cytosol)
   Genes: bin33_IDBA_re-assembly_contigs.fa_assembly.RAST.CDS.130 and bin33_IDBA_re-assembly_contigs.fa_assembly.RAST.CDS.130_mRNA
   MetaNetX MNXR135832

17. alpha-D-Glucose 1-phosphate 1,6-phosphomutase, EC 5.4.2.2, 5.4.2.5
   Glucose-1-phosphate <-> D-glucose-6-phosphate  (cytosol)
   Genes: bin33_IDBA_re-assembly_contigs.fa_assembly.RAST.CDS.2288_mRNA and bin33_IDBA_re-assembly_contigs.fa_assembly.RAST.CDS.2288
   Rhea 23539; KEGG R08639, R00959; MetaNetX MNXR102528, MNXR102548

18. D-glucose-6-phosphate aldose-ketose-isomerase, EC 5.3.1.9
   D-glucose-6-phosphate <-> D-fructose-6-phosphate  (cytosol)
   Genes: bin33_IDBA_re-assembly_contigs.fa_assembly.RAST.CDS.1881
   KEGG R00771; MetaNetX MNXR138699

19. Acetaldehyde:NADP+ oxidoreductase, EC 1.2.1.5, 1.2.1.3, 1.2.1.4
   H2O + NADP + Acetaldehyde -> NADPH + Acetate + 2 H+  (cytosol)
   Genes: bin33_IDBA_re-assembly_contigs.fa_assembly.RAST.CDS.276_mRNA and bin33_IDBA_re-assembly_contigs.fa_assembly.RAST.CDS.276
   Rhea 25299, 25301; KEGG R00711; MetaNetX MNXR95750

20. D-glucose 1-epimerase, EC 5.1.3.3
   D-Glucose <-> beta-D-Glucose  (cytosol)
   Genes: bin33_IDBA_re-assembly_contigs.fa_assembly.RAST.CDS.422_mRNA and bin33_IDBA_re-assembly_contigs.fa_assembly.RAST.CDS.422
   KEGG R01602; MetaNetX MNXR107082, MNXR134274

21. phosphoglucose mutase, EC 5.4.2.2
   Glucose-1-phosphate <-> 6-O-phosphonato-alpha-D-glucopyranose  (cytosol)
   Genes: bin33_IDBA_re-assembly_contigs.fa_assembly.RAST.CDS.2288_mRNA and bin33_IDBA_re-assembly_contigs.fa_assembly.RAST.CDS.2288
   KEGG R00959

Genes: bin33_IDBA_re-assembly_contigs.fa_assembly.RAST.CDS.119_mRNA, bin33_IDBA_re-assembly_contigs.fa_assembly.RAST.CDS.119, bin33_IDBA_re-assembly_contigs.fa_assembly.RAST.CDS.1059_mRNA, bin33_IDBA_re-assembly_contigs.fa_assembly.RAST.CDS.1059, bin33_IDBA_re-assembly_contigs.fa_assembly.RAST.CDS.175_mRNA, bin33_IDBA_re-assembly_contigs.fa_assembly.RAST.CDS.1630, bin33_IDBA_re-assembly_contigs.fa_assembly.RAST.CDS.175, bin33_IDBA_re-assembly_contigs.fa_assembly.RAST.CDS.1630_mRNA, bin33_IDBA_re-assembly_contigs.fa_assembly.RAST.CDS.1644_mRNA, bin33_IDBA_re-assembly_contigs.fa_assembly.RAST.CDS.1644, bin33_IDBA_re-assembly_contigs.fa_assembly.RAST.CDS.1334_mRNA, bin33_IDBA_re-assembly_contigs.fa_assembly.RAST.CDS.1334, bin33_IDBA_re-assembly_contigs.fa_assembly.RAST.CDS.812, bin33_IDBA_re-assembly_contigs.fa_assembly.RAST.CDS.812_mRNA, bin33_IDBA_re-assembly_contigs.fa_assembly.RAST.CDS.1330_mRNA, bin33_IDBA_re-assembly_contigs.fa_assembly.RAST.CDS.1330, bin33_IDBA_re-assembly_contigs.fa_assembly.RAST.CDS.130, bin33_IDBA_re-assembly_contigs.fa_assembly.RAST.CDS.130_mRNA, bin33_IDBA_re-assembly_contigs.fa_assembly.RAST.CDS.1060_mRNA, bin33_IDBA_re-assembly_contigs.fa_assembly.RAST.CDS.1060, bin33_IDBA_re-assembly_contigs.fa_assembly.RAST.CDS.1333_mRNA, bin33_IDBA_re-assembly_contigs.fa_assembly.RAST.CDS.1333, bin33_IDBA_re-assembly_contigs.fa_assembly.RAST.CDS.2004, bin33_IDBA_re-assembly_contigs.fa_assembly.RAST.CDS.2004_mRNA, bin33_IDBA_re-assembly_contigs.fa_assembly.RAST.CDS.1097, bin33_IDBA_re-assembly_contigs.fa_assembly.RAST.CDS.1264, bin33_IDBA_re-assembly_contigs.fa_assembly.RAST.CDS.1264_mRNA, bin33_IDBA_re-assembly_contigs.fa_assembly.RAST.CDS.2065_mRNA, bin33_IDBA_re-assembly_contigs.fa_assembly.RAST.CDS.2065, bin33_IDBA_re-assembly_contigs.fa_assembly.RAST.CDS.1879, bin33_IDBA_re-assembly_contigs.fa_assembly.RAST.CDS.1879_mRNA, bin33_IDBA_re-assembly_contigs.fa_assembly.RAST.CDS.2288_mRNA, bin33_IDBA_re-assembly_contigs.fa_assembly.RAST.CDS.2288, bin33_IDBA_re-assembly_contigs.fa_assembly.RAST.CDS.1881, bin33_IDBA_re-assembly_contigs.fa_assembly.RAST.CDS.276_mRNA, bin33_IDBA_re-assembly_contigs.fa_assembly.RAST.CDS.276, bin33_IDBA_re-assembly_contigs.fa_assembly.RAST.CDS.320, bin33_IDBA_re-assembly_contigs.fa_assembly.RAST.CDS.320_mRNA, bin33_IDBA_re-assembly_contigs.fa_assembly.RAST.CDS.422_mRNA, bin33_IDBA_re-assembly_contigs.fa_assembly.RAST.CDS.422, bin33_IDBA_re-assembly_contigs.fa_assembly.RAST.CDS.1646, bin33_IDBA_re-assembly_contigs.fa_assembly.RAST.CDS.995, bin33_IDBA_re-assembly_contigs.fa_assembly.RAST.CDS.994, bin33_IDBA_re-assembly_contigs.fa_assembly.RAST.CDS.1645, bin33_IDBA_re-assembly_contigs.fa_assembly.RAST.CDS.993

Subsystem: Glycolysis / Gluconeogenesis